Lactobacillus plantarum strain L31-1 (Tjmoutinho/Lactobacillus): Aminobenzoate degradation
Organism: Lactiplantibacillus plantarum
3 reactions and 2 genes.
The model file names no subsystems; reactions are grouped by the subsystem or pathway that their identifiers have in BiGG, VMH, KEGG or MetaCyc, so a group may be only a fragment of its pathway.

1. Acylamide aminohydrolase (rxn03869_c), EC 3.5.1.4
   H2O + Benzamide => NH3 + Benzoate  (cytosol)
   Genes: 1590_._150_._peg_._1670

2. rxn03721 (rxn03721_c), EC 3.1.8.1
   H2O + DNTP <=> H+ + PNP + DETP  (cytosol)
   Genes: 1590_._150_._peg_._1434

3. rxn03837 (rxn03837_c), EC 3.1.8.1
   H2O + Paraoxon <=> H+ + PNP + Diethylphosphoric acid  (cytosol)
   Genes: 1590_._150_._peg_._1434

Genes: 1590_._150_._peg_._1670, 1590_._150_._peg_._1434